Transport, Outer Membrane Porin in an organism or community that the file does not name (part 1 of 2)
Subsystem of iECS88_1305 (pascalaldo/bigg_models_data), a genome-scale metabolic model of an organism or community that the file does not name. It holds 271 reactions and 6 genes.

1. (R)-Propane-1,2-diol transport via diffusion (extracellular to periplasm)
   (R)-Propane-1,2-diol [extracellular space] <-> (R)-Propane-1,2-diol [periplasm]
   Genes: ECS88_0276 or ECS88_0957 or ECS88_1492 or ECS88_2364

2. (S)-Propane-1,2-diol transport via diffusion (extracellular to periplasm)
   (S)-Propane-1,2-diol [extracellular space] <-> (S)-Propane-1,2-diol [periplasm]
   Genes: ECS88_0276 or ECS88_0957 or ECS88_1492 or ECS88_2364

3. 23cAMP transport via diffusion (extracellular to periplasm)
   2',3'-Cyclic AMP [extracellular space] <-> 2',3'-Cyclic AMP [periplasm]
   Genes: ECS88_0276 or ECS88_0957 or ECS88_1492 or ECS88_2364

4. 23cCMP transport via diffusion (extracellular to periplasm)
   2',3'-Cyclic CMP [extracellular space] <-> 2',3'-Cyclic CMP [periplasm]
   Genes: ECS88_0276 or ECS88_0957 or ECS88_1492 or ECS88_2364

5. 23cGMP transport via diffusion (extracellular to periplasm)
   2',3'-Cyclic GMP [extracellular space] <-> 2',3'-Cyclic GMP [periplasm]
   Genes: ECS88_0276 or ECS88_0957 or ECS88_1492 or ECS88_2364

6. 23cUMP transport via diffusion (extracellular to periplasm)
   2',3'-Cyclic UMP [extracellular space] <-> 2',3'-Cyclic UMP [periplasm]
   Genes: ECS88_0276 or ECS88_0957 or ECS88_1492 or ECS88_2364

7. 2,3-diaminopropionate transport via diffusion
   2,3-diaminopropionate [extracellular space] <-> 2,3-diaminopropionate [periplasm]
   Genes: ECS88_0276 or ECS88_0957 or ECS88_1492 or ECS88_2364

8. meso-2,6-Diaminoheptanedioate transport via diffusion (extracellular to periplasm)
   meso-2,6-Diaminoheptanedioate [extracellular space] <-> meso-2,6-Diaminoheptanedioate [periplasm]
   Genes: ECS88_0276 or ECS88_0957 or ECS88_1492 or ECS88_2364

9. dihydroxyphenylacetaldehyde transport via diffusion (extracellular to periplasm)
   3,4-Dihydroxyphenylacetaldehyde [extracellular space] <-> 3,4-Dihydroxyphenylacetaldehyde [periplasm]
   Genes: ECS88_0276 or ECS88_0957 or ECS88_1492 or ECS88_2364

10. 3AMP transport via diffusion (extracellular to periplasm)
   3'-AMP [extracellular space] <-> 3'-AMP [periplasm]
   Genes: ECS88_0276 or ECS88_0957 or ECS88_1492 or ECS88_2364

11. 3CMP transport via diffusion (extracellular to periplasm)
   3'-cmp [extracellular space] <-> 3'-cmp [periplasm]
   Genes: ECS88_0276 or ECS88_0957 or ECS88_1492 or ECS88_2364

12. 3GMP transport via diffusion (extracellular to periplasm)
   3'-GMP [extracellular space] <-> 3'-GMP [periplasm]
   Genes: ECS88_0957 or ECS88_1492 or ECS88_2364 or ECS88_0276

13. 3-hydroxypropionate transport via diffusion (extracellular to periplasm)
   3-Hydroxypropanoate [extracellular space] <-> 3-Hydroxypropanoate [periplasm]
   Genes: ECS88_1492 or ECS88_0957 or ECS88_2364 or ECS88_0276

14. LalaDgluMdap (tripeptide) transport via diffusion (extracellular to periplasm)
   L-alanine-D-glutamate-meso-2,6-diaminoheptanedioate [extracellular space] <-> L-alanine-D-glutamate-meso-2,6-diaminoheptanedioate [periplasm]
   Genes: ECS88_0276 or ECS88_0957 or ECS88_1492 or ECS88_2364

15. 3UMP transport via diffusion (extracellular to periplasm)
   3'-UMP [extracellular space] <-> 3'-UMP [periplasm]
   Genes: ECS88_0276 or ECS88_0957 or ECS88_1492 or ECS88_2364

16. 4-hydroxyphenylacetaldehyde transport via diffusion (extracellular to periplasm)
   4-Hydroxyphenylacetaldehyde [extracellular space] <-> 4-Hydroxyphenylacetaldehyde [periplasm]
   Genes: ECS88_0276 or ECS88_0957 or ECS88_1492 or ECS88_2364

17. LalaDgluMdapDala (pentapeptide) transport via diffusion (extracellular to periplasm)
   L-alanine-D-glutamate-meso-2,6-diaminoheptanedioate-D-alanine [extracellular space] <-> L-alanine-D-glutamate-meso-2,6-diaminoheptanedioate-D-alanine [periplasm]
   Genes: ECS88_0276 or ECS88_0957 or ECS88_1492 or ECS88_2364

18. 5-Dehydro-D-gluconate transport via diffusion (extracellular to periplasm)
   5-Dehydro-D-gluconate [extracellular space] <-> 5-Dehydro-D-gluconate [periplasm]
   Genes: ECS88_0276 or ECS88_0957 or ECS88_2364 or ECS88_1492

19. 5-Methylthio-D-ribose transport via proton diffusion (extracellular to periplasm)
   5-Methylthio-D-ribose [extracellular space] <-> 5-Methylthio-D-ribose [periplasm]
   Genes: ECS88_1492 or ECS88_0957 or ECS88_2364 or ECS88_0276

20. 4-aminobutyrate transport via diffusion (extracellular to periplasm)
   4-Aminobutanoate [extracellular space] <-> 4-Aminobutanoate [periplasm]
   Genes: ECS88_0276 or ECS88_0957 or ECS88_1492 or ECS88_2364

21. acetoacetate transport via diffusion (extracellular to periplasm)
   Acetoacetate [extracellular space] <-> Acetoacetate [periplasm]
   Genes: ECS88_0276 or ECS88_0957 or ECS88_1492 or ECS88_2364

22. acetaldehyde transport via diffusion (extracellular to periplasm)
   Acetaldehyde [extracellular space] <-> Acetaldehyde [periplasm]
   Genes: ECS88_0276 or ECS88_0957 or ECS88_1492 or ECS88_2364

23. N-acetyl-D-galactosamine 1-phosphate transport via diffusion (extracellular to periplasm)
   N-Acetyl-D-galactosamine 1-phosphate [extracellular space] <-> N-Acetyl-D-galactosamine 1-phosphate [periplasm]
   Genes: ECS88_0276 or ECS88_0957 or ECS88_1492 or ECS88_2364

24. N-acetyl-D-galactosamine transport via diffusion (extracellular to periplasm)
   N-Acetyl-D-galactosamine [extracellular space] <-> N-Acetyl-D-galactosamine [periplasm]
   Genes: ECS88_0276 or ECS88_0957 or ECS88_1492 or ECS88_2364

25. N-acetyl-D-glucosamine 1-phosphate transport via diffusion (extracellular to periplasm)
   N-Acetyl-D-glucosamine 1-phosphate [extracellular space] <-> N-Acetyl-D-glucosamine 1-phosphate [periplasm]
   Genes: ECS88_0276 or ECS88_0957 or ECS88_1492 or ECS88_2364

26. N-Acetyl-D-glucosamine transport via diffusion (extracellular to periplasm)
   N-Acetyl-D-glucosamine [extracellular space] <-> N-Acetyl-D-glucosamine [periplasm]
   Genes: ECS88_0276 or ECS88_0957 or ECS88_1492 or ECS88_2364

27. N-acetyl-D-mannosamine transport via diffusion (extracellular to periplasm)
   N-Acetyl-D-mannosamine [extracellular space] <-> N-Acetyl-D-mannosamine [periplasm]
   Genes: ECS88_0276 or ECS88_0957 or ECS88_1492 or ECS88_2364

28. N-acetylmuramate transport via diffusion (extracellular to periplasm)
   N-Acetylmuramate [extracellular space] -> N-Acetylmuramate [periplasm]
   Genes: ECS88_0276 or ECS88_0957 or ECS88_1492 or ECS88_2364

29. O-Acetyl-L-serine transport via diffusion (extracellular to periplasm)
   O-Acetyl-L-serine [extracellular space] <-> O-Acetyl-L-serine [periplasm]
   Genes: ECS88_1492 or ECS88_2364 or ECS88_0276 or ECS88_0957

30. Acetate transport via diffusion (extracellular to periplasm)
   Acetate [extracellular space] <-> Acetate [periplasm]
   Genes: ECS88_0276 or ECS88_0957 or ECS88_1492 or ECS88_2364

31. adenine transport via diffusion (extracellular to periplasm)
   Adenine [extracellular space] <-> Adenine [periplasm]
   Genes: ECS88_0276 or ECS88_0957 or ECS88_1492 or ECS88_2364

32. agmatine transport via diffusion (extracellular to periplasm)
   Agmatine [extracellular space] <-> Agmatine [periplasm]
   Genes: ECS88_0276 or ECS88_0957 or ECS88_1492 or ECS88_2364

33. alpha-ketoglutarate transport via diffusion (extracellular to periplasm)
   2-Oxoglutarate [extracellular space] <-> 2-Oxoglutarate [periplasm]
   Genes: ECS88_0276 or ECS88_0957 or ECS88_1492 or ECS88_2364

34. D-alanyl-D-alanine (DalaDala) transport via diffusion (extracellular to periplasm)
   D-Alanyl-D-alanine [extracellular space] <-> D-Alanyl-D-alanine [periplasm]
   Genes: ECS88_0276 or ECS88_0957 or ECS88_1492 or ECS88_2364

35. L-alanine transport via diffusion (extracellular to periplasm)
   L-Alanine [extracellular space] <-> L-Alanine [periplasm]
   Genes: ECS88_0276 or ECS88_0957 or ECS88_1492 or ECS88_2364

36. allantoin transport via diffusion (extracellular to periplasm)
   Allantoin [extracellular space] <-> Allantoin [periplasm]
   Genes: ECS88_0276 or ECS88_0957 or ECS88_1492 or ECS88_2364

37. Allose transport via diffusion (extracellular to periplasm)
   D-Allose [extracellular space] <-> D-Allose [periplasm]
   Genes: ECS88_0276 or ECS88_0957 or ECS88_1492 or ECS88_2364

38. AMP transport via diffusion (extracellular to periplasm)
   AMP [extracellular space] <-> AMP [periplasm]
   Genes: ECS88_2364 or ECS88_0957 or ECS88_1492 or ECS88_0276

39. GlcNAc-anhMurNAc transport via diffusion (extracellular to periplasm)
   N-Acetyl-D-glucosamine(anhydrous)N-Acetylmuramic acid [extracellular space] <-> N-Acetyl-D-glucosamine(anhydrous)N-Acetylmuramic acid [periplasm]
   Genes: ECS88_0276 or ECS88_0957 or ECS88_1492 or ECS88_2364

40. arbutin transport via diffusion (extracellular to periplasm)
   Arbutin [extracellular space] -> Arbutin [periplasm]
   Genes: ECS88_2364 or ECS88_1492 or ECS88_0276 or ECS88_0957

41. L-arabinose transport via diffusion (extracellular to periplasm)
   L-Arabinose [extracellular space] <-> L-Arabinose [periplasm]
   Genes: ECS88_0276 or ECS88_0957 or ECS88_1492 or ECS88_2364

42. L-arginine transport via diffusion (extracellular to periplasm)
   L-Arginine [extracellular space] <-> L-Arginine [periplasm]
   Genes: ECS88_0276 or ECS88_0957 or ECS88_1492 or ECS88_2364

43. L-ascorbate transport via diffusion (extracellular to periplasm)
   L-Ascorbate [extracellular space] <-> L-Ascorbate [periplasm]
   Genes: ECS88_0276 or ECS88_0957 or ECS88_1492 or ECS88_2364

44. L-asparagine transport via diffusion (extracellular to periplasm)
   L-Asparagine [extracellular space] <-> L-Asparagine [periplasm]
   Genes: ECS88_0276 or ECS88_0957 or ECS88_1492 or ECS88_2364

45. arsenite transport via diffusion (extracellular to periplasm)
   arsenite [extracellular space] <-> arsenite [periplasm]
   Genes: ECS88_0276 or ECS88_0957 or ECS88_1492 or ECS88_2364

46. L-aspartate transport via diffusion (extracellular to periplasm)
   L-Aspartate [extracellular space] <-> L-Aspartate [periplasm]
   Genes: ECS88_0276 or ECS88_0957 or ECS88_1492 or ECS88_2364

47. beta-alanine transport via diffusion (extracellular to periplasm)
   beta-Alanine [extracellular space] <-> beta-Alanine [periplasm]
   Genes: ECS88_0276 or ECS88_0957 or ECS88_1492 or ECS88_2364

48. Biotin transport via diffusion (extracellular to periplasm)
   Biotin [extracellular space] <-> Biotin [periplasm]
   Genes: ECS88_2364 or ECS88_1492 or ECS88_0276 or ECS88_0957

49. butanesulfonate transport via diffusion (extracellular to periplasm)
   butanesulfonate [extracellular space] <-> butanesulfonate [periplasm]
   Genes: ECS88_0276 or ECS88_0957 or ECS88_1492 or ECS88_2364

50. Butyrate transport via diffusion (extracellular to periplasm)
   Butyrate (n-C4:0) [extracellular space] <-> Butyrate (n-C4:0) [periplasm]
   Genes: ECS88_0276 or ECS88_0957 or ECS88_1492 or ECS88_2364

51. calcium (Ca+2) transport via diffusion (extracellular to periplasm), EC 3.6.3.8
   Calcium [extracellular space] <-> Calcium [periplasm]
   Genes: ECS88_0276 or ECS88_0957 or ECS88_1492 or ECS88_2364

52. cadmium (Cd+2) transport via diffusion (extracellular to periplasm)
   Cadmium [extracellular space] <-> Cadmium [periplasm]
   Genes: ECS88_0276 or ECS88_0957 or ECS88_1492 or ECS88_2364

53. L-Cysteinylglycine transport via diffusion (extracellular to periplasm)
   Cys-Gly [extracellular space] <-> Cys-Gly [periplasm]
   Genes: ECS88_0276 or ECS88_0957 or ECS88_1492 or ECS88_2364

54. choline transport via diffusion (extracellular to periplasm)
   Choline [extracellular space] <-> Choline [periplasm]
   Genes: ECS88_0276 or ECS88_0957 or ECS88_1492 or ECS88_2364

55. chitobiose transport via diffusion (extracellular to periplasm)
   N,N'-diacetylchitobiose [extracellular space] <-> N,N'-diacetylchitobiose [periplasm]
   Genes: ECS88_2364 or ECS88_0957 or ECS88_1492 or ECS88_0276

56. citrate transport via diffusion (extracellular to periplasm)
   Citrate [extracellular space] <-> Citrate [periplasm]
   Genes: ECS88_0276 or ECS88_0957 or ECS88_1492 or ECS88_2364

57. chloride (Cl-1) transport via diffusion (extracellular to periplasm)
   Chloride [extracellular space] <-> Chloride [periplasm]
   Genes: ECS88_0276 or ECS88_0957 or ECS88_1492 or ECS88_2364

58. CMP transport via diffusion (extracellular to periplasm)
   CMP [extracellular space] <-> CMP [periplasm]
   Genes: ECS88_0276 or ECS88_0957 or ECS88_1492 or ECS88_2364

59. Chloramphenicol transport via diffusion (extracellular to periplasm)
   Chloramphenicol [extracellular space] <-> Chloramphenicol [periplasm]
   Genes: ECS88_1492 or ECS88_2364 or ECS88_0957 or ECS88_0276

60. CO2 transport via diffusion (extracellular to periplasm)
   CO2 [extracellular space] <-> CO2 [periplasm]
   Genes: ECS88_0276 or ECS88_0957 or ECS88_1492 or ECS88_2364

61. cobalt (Co+2) transport via diffusion (extracellular to periplasm)
   Co2+ [extracellular space] <-> Co2+ [periplasm]
   Genes: ECS88_0276 or ECS88_0957 or ECS88_1492 or ECS88_2364

62. D-carnitine transport via diffusion (extracellular to periplasm)
   D-Carnitine [extracellular space] <-> D-Carnitine [periplasm]
   Genes: ECS88_1492 or ECS88_2364 or ECS88_0957 or ECS88_0276

63. L-carnitine transport via diffusion (extracellular to periplasm)
   L-Carnitine [extracellular space] <-> L-Carnitine [periplasm]
   Genes: ECS88_0276 or ECS88_0957 or ECS88_1492 or ECS88_2364

64. cytosine transport via diffusion (extracellular to periplasm)
   Cytosine [extracellular space] <-> Cytosine [periplasm]
   Genes: ECS88_0276 or ECS88_0957 or ECS88_1492 or ECS88_2364

65. copper (Cu+2) transport via diffusion (extracellular to periplasm)
   Cu2+ [extracellular space] <-> Cu2+ [periplasm]
   Genes: ECS88_2364 or ECS88_0276 or ECS88_0957 or ECS88_1492

66. copper (Cu+1) transport via diffusion (extracellular to periplasm)
   Cu+ [extracellular space] <-> Cu+ [periplasm]
   Genes: ECS88_0276 or ECS88_0957 or ECS88_1492 or ECS88_2364

67. Cyanide transport via diffusion (extracellular to periplasm)
   Hydrogen cyanide [extracellular space] <-> Hydrogen cyanide [periplasm]
   Genes: ECS88_0276 or ECS88_0957 or ECS88_1492 or ECS88_2364

68. Cyanate transport via diffusion (extracellular to periplasm)
   Cyanate [extracellular space] <-> Cyanate [periplasm]
   Genes: ECS88_0276 or ECS88_0957 or ECS88_1492 or ECS88_2364

69. D-cysteine transport via diffusion (extracellular to periplasm)
   D-Cysteine [extracellular space] <-> D-Cysteine [periplasm]
   Genes: ECS88_0276 or ECS88_0957 or ECS88_1492 or ECS88_2364

70. L-cysteine transport via diffusion (extracellular to periplasm)
   L-Cysteine [extracellular space] <-> L-Cysteine [periplasm]
   Genes: ECS88_0276 or ECS88_0957 or ECS88_1492 or ECS88_2364

71. cytidine transport via diffusion (extracellular to periplasm)
   Cytidine [extracellular space] <-> Cytidine [periplasm]
   Genes: ECS88_0276 or ECS88_0957 or ECS88_1492 or ECS88_2364

72. D-lactate transport via diffusion (extracellular to periplasm)
   D-Lactate [extracellular space] <-> D-Lactate [periplasm]
   Genes: ECS88_0276 or ECS88_0957 or ECS88_1492 or ECS88_2364

73. D-Alanine transport via diffusion (extracellular to periplasm)
   D-Alanine [extracellular space] <-> D-Alanine [periplasm]
   Genes: ECS88_0276 or ECS88_0957 or ECS88_1492 or ECS88_2364

74. dAMP transport via diffusion (extracellular to periplasm)
   dAMP [extracellular space] <-> dAMP [periplasm]
   Genes: ECS88_0276 or ECS88_0957 or ECS88_1492 or ECS88_2364

75. 1,5-Diaminopentane transport via diffusion (extracellular to periplasm)
   1,5-Diaminopentane [extracellular space] <-> 1,5-Diaminopentane [periplasm]
   Genes: ECS88_0276 or ECS88_0957 or ECS88_1492 or ECS88_2364

76. Decanoate transport via diffusion (extracellular to periplasm)
   Decanoate (n-C10:0) [extracellular space] <-> Decanoate (n-C10:0) [periplasm]
   Genes: ECS88_0276 or ECS88_0957 or ECS88_1492 or ECS88_2364

77. dCMP transport via diffusion (extracellular to periplasm)
   dCMP [extracellular space] <-> dCMP [periplasm]
   Genes: ECS88_0276 or ECS88_0957 or ECS88_1492 or ECS88_2364

78. 2-dehydro-3-deoxy-D-gluconate transport via diffusion (extracellular to periplasm)
   2-Dehydro-3-deoxy-D-gluconate [extracellular space] <-> 2-Dehydro-3-deoxy-D-gluconate [periplasm]
   Genes: ECS88_0957 or ECS88_1492 or ECS88_2364 or ECS88_0276

79. dGMP transport via diffusion (extracellular to periplasm)
   dGMP [extracellular space] <-> dGMP [periplasm]
   Genes: ECS88_0276 or ECS88_0957 or ECS88_1492 or ECS88_2364

80. deoxyguanosine transport via diffusion (extracellular to periplasm)
   Deoxyguanosine [extracellular space] <-> Deoxyguanosine [periplasm]
   Genes: ECS88_0276 or ECS88_0957 or ECS88_1492 or ECS88_2364

81. Dihydroxyacetone transport via diffusion (extracellular to periplasm)
   Dihydroxyacetone [extracellular space] <-> Dihydroxyacetone [periplasm]
   Genes: ECS88_0276 or ECS88_0957 or ECS88_1492 or ECS88_2364

82. dIMP transport via diffusion (extracellular to periplasm)
   dIMP [extracellular space] <-> dIMP [periplasm]
   Genes: ECS88_0276 or ECS88_0957 or ECS88_1492 or ECS88_2364

83. deoxyinosine transport via diffusion (extracellular to periplasm)
   Deoxyinosine [extracellular space] <-> Deoxyinosine [periplasm]
   Genes: ECS88_0276 or ECS88_0957 or ECS88_1492 or ECS88_2364

84. Dimethyl sulfoxide transport via diffusion (extracellular to periplasm)
   Dimethyl sulfoxide [extracellular space] <-> Dimethyl sulfoxide [periplasm]
   Genes: ECS88_0276 or ECS88_0957 or ECS88_1492 or ECS88_2364

85. Dimethyl sulfide transport via diffusion (extracellular to periplasm)
   Dimethyl sulfide [extracellular space] <-> Dimethyl sulfide [periplasm]
   Genes: ECS88_0276 or ECS88_0957 or ECS88_1492 or ECS88_2364

86. dopamine transport via diffusion (extracellular to periplasm)
   Dopamine [extracellular space] <-> Dopamine [periplasm]
   Genes: ECS88_0276 or ECS88_0957 or ECS88_1492 or ECS88_2364

87. Doxorubicin transport via diffusion (extracellular to periplasm)
   doxorubicin [extracellular space] <-> doxorubicin [periplasm]
   Genes: ECS88_1492 or ECS88_2364 or ECS88_0957 or ECS88_0276

88. D-serine transport via diffusion (extracellular to periplasm)
   D-Serine [extracellular space] <-> D-Serine [periplasm]
   Genes: ECS88_0276 or ECS88_0957 or ECS88_1492 or ECS88_2364

89. dTMP transport via diffusion (extracellular to periplasm)
   dTMP [extracellular space] <-> dTMP [periplasm]
   Genes: ECS88_0276 or ECS88_0957 or ECS88_1492 or ECS88_2364

90. dUMP transport via diffusion (extracellular to periplasm)
   dUMP [extracellular space] <-> dUMP [periplasm]
   Genes: ECS88_0276 or ECS88_0957 or ECS88_1492 or ECS88_2364

91. ethanolamine transport via diffusion (extracellular)
   Ethanolamine [extracellular space] <-> Ethanolamine [periplasm]
   Genes: ECS88_0276 or ECS88_0957 or ECS88_1492 or ECS88_2364

92. ethanesulfonate transport via diffusion (extracellular to periplasm)
   ethanesulfonate [extracellular space] <-> ethanesulfonate [periplasm]
   Genes: ECS88_0276 or ECS88_0957 or ECS88_1492 or ECS88_2364

93. ethanol transport via diffusion (extracellular to periplasm)
   Ethanol [extracellular space] <-> Ethanol [periplasm]
   Genes: ECS88_0276 or ECS88_0957 or ECS88_1492 or ECS88_2364

94. fructose 6-phosphate transport via diffusion (extracellular to periplasm)
   D-Fructose 6-phosphate [extracellular space] <-> D-Fructose 6-phosphate [periplasm]
   Genes: ECS88_0276 or ECS88_0957 or ECS88_1492 or ECS88_2364

95. formaldehyde transport via diffusion (extracellular to periplasm)
   Formaldehyde [extracellular space] <-> Formaldehyde [periplasm]
   Genes: ECS88_0276 or ECS88_0957 or ECS88_1492 or ECS88_2364

96. iron (II) transport via diffusion (extracellular to periplasm)
   Fe2+ [extracellular space] <-> Fe2+ [periplasm]
   Genes: ECS88_0276 or ECS88_0957 or ECS88_1492 or ECS88_2364

97. iron (III) transport via diffusion (extracellular to periplasm)
   Fe3+ [extracellular space] <-> Fe3+ [periplasm]
   Genes: ECS88_0276 or ECS88_0957 or ECS88_1492 or ECS88_2364

98. formate transport via diffusion (extracellular to periplasm)
   Formate [extracellular space] <-> Formate [periplasm]
   Genes: ECS88_0276 or ECS88_0957 or ECS88_1492 or ECS88_2364

99. fructoselysine transporter via diffusion (extracellular)
   fructoselysine [extracellular space] <-> fructoselysine [periplasm]
   Genes: ECS88_0276 or ECS88_0957 or ECS88_1492 or ECS88_2364

100. D-fructuronate transport via diffusion (extracellular)
   D-Fructuronate [extracellular space] <-> D-Fructuronate [periplasm]
   Genes: ECS88_0276 or ECS88_0957 or ECS88_1492 or ECS88_2364

101. D-fructose transport via diffusion (extracellular to periplasm)
   D-Fructose [extracellular space] <-> D-Fructose [periplasm]
   Genes: ECS88_0276 or ECS88_0957 or ECS88_1492 or ECS88_2364

102. L-fucose transport via diffusion (extracellular to periplasm)
   L-Fucose [extracellular space] <-> L-Fucose [periplasm]
   Genes: ECS88_0276 or ECS88_0957 or ECS88_1492 or ECS88_2364

103. Fumarate transport via diffusion (extracellular to periplasm)
   Fumarate [extracellular space] <-> Fumarate [periplasm]
   Genes: ECS88_0276 or ECS88_0957 or ECS88_1492 or ECS88_2364

104. Fusidic acid transport via diffusion (extracellular to periplasm)
   fusidic acid [extracellular space] <-> fusidic acid [periplasm]
   Genes: ECS88_1492 or ECS88_2364 or ECS88_0957 or ECS88_0276

105. D-glucose 1-phosphate transport via diffusion
   D-Glucose 1-phosphate [extracellular space] <-> D-Glucose 1-phosphate [periplasm]
   Genes: ECS88_0276 or ECS88_0957 or ECS88_1492 or ECS88_2364

106. glycero-3-phosphocholine transport via diffusion (extracellular to periplasm)
   sn-Glycero-3-phosphocholine [extracellular space] <-> sn-Glycero-3-phosphocholine [periplasm]
   Genes: ECS88_0276 or ECS88_0957 or ECS88_1492 or ECS88_2364

107. glycero-3-phosphoethanolamine transport via diffusion (extracellular to periplasm)
   sn-Glycero-3-phosphoethanolamine [extracellular space] <-> sn-Glycero-3-phosphoethanolamine [periplasm]
   Genes: ECS88_0957 or ECS88_1492 or ECS88_2364 or ECS88_0276

108. glycerophoglycerol transport via diffusion (extracellular to periplasm)
   Glycerophosphoglycerol [extracellular space] <-> Glycerophosphoglycerol [periplasm]
   Genes: ECS88_0276 or ECS88_0957 or ECS88_1492 or ECS88_2364

109. glycero-3-phospho-1-inositol transport via diffusion (extracellular to periplasm)
   sn-Glycero-3-phospho-1-inositol [extracellular space] <-> sn-Glycero-3-phospho-1-inositol [periplasm]
   Genes: ECS88_0276 or ECS88_0957 or ECS88_1492 or ECS88_2364

110. glycerophosphserine transport via diffusion (extracellular to periplasm)
   Glycerophosphoserine [extracellular space] <-> Glycerophosphoserine [periplasm]
   Genes: ECS88_0276 or ECS88_0957 or ECS88_1492 or ECS88_2364

111. glucose 6-phosphate transport via diffusion (extracellular to periplasm)
   D-Glucose 6-phosphate [extracellular space] <-> D-Glucose 6-phosphate [periplasm]
   Genes: ECS88_0276 or ECS88_0957 or ECS88_1492 or ECS88_2364

112. D-galactose 1-phosphate transport via diffusion (extracellular to periplasm)
   alpha-D-Galactose 1-phosphate [extracellular space] <-> alpha-D-Galactose 1-phosphate [periplasm]
   Genes: ECS88_0276 or ECS88_0957 or ECS88_1492 or ECS88_2364

113. beta D-galactose transport via diffusion (extracellular to periplasm)
   beta D-Galactose [extracellular space] <-> beta D-Galactose [periplasm]
   Genes: ECS88_0276 or ECS88_0957 or ECS88_1492 or ECS88_2364

114. L-galactonate transport via diffusion (extracellular to periplasm)
   L-Galactonate [extracellular space] <-> L-Galactonate [periplasm]
   Genes: ECS88_2364 or ECS88_1492 or ECS88_0957 or ECS88_0276

115. D-galactonate transport via diffusion (extracellular to periplasm)
   D-Galactonate [extracellular space] <-> D-Galactonate [periplasm]
   Genes: ECS88_0276 or ECS88_0957 or ECS88_1492 or ECS88_2364

116. D-galactarte transport via diffusion (extracellular to periplasm)
   D-Galactarate [extracellular space] <-> D-Galactarate [periplasm]
   Genes: ECS88_0276 or ECS88_0957 or ECS88_1492 or ECS88_2364

117. Galactitol transport via diffusion (extracellular to periplasm)
   Galactitol [extracellular space] <-> Galactitol [periplasm]
   Genes: ECS88_0276 or ECS88_0957 or ECS88_1492 or ECS88_2364

118. D-galacturonate transport via diffusion (extracellular to periplasm)
   D-Galacturonate [extracellular space] <-> D-Galacturonate [periplasm]
   Genes: ECS88_0276 or ECS88_0957 or ECS88_1492 or ECS88_2364

119. D-galactose transport via diffusion (extracellular to periplasm)
   D-Galactose [extracellular space] <-> D-Galactose [periplasm]
   Genes: ECS88_0276 or ECS88_0957 or ECS88_1492 or ECS88_2364

120. D-glucosamine 6-phosphate transport via diffusion (extracellular to periplasm)
   D-Glucosamine 6-phosphate [extracellular space] <-> D-Glucosamine 6-phosphate [periplasm]
   Genes: ECS88_0276 or ECS88_0957 or ECS88_1492 or ECS88_2364

121. D-glucosamine transport via diffusion (extracellular to periplasm)
   D-Glucosamine [extracellular space] <-> D-Glucosamine [periplasm]
   Genes: ECS88_0276 or ECS88_0957 or ECS88_1492 or ECS88_2364

122. gamma-butyrobetaine transport via diffusion (extracellular to periplasm)
   gamma-butyrobetaine [extracellular space] <-> gamma-butyrobetaine [periplasm]
   Genes: ECS88_0276 or ECS88_0957 or ECS88_1492 or ECS88_2364

123. GDP transport via diffusion (extracellular to periplasm)
   GDP [extracellular space] <-> GDP [periplasm]
   Genes: ECS88_1492 or ECS88_2364 or ECS88_0957 or ECS88_0276

124. D-gluconate transport via diffusion (extracellular to periplasm)
   D-Gluconate [extracellular space] <-> D-Gluconate [periplasm]
   Genes: ECS88_0276 or ECS88_0957 or ECS88_1492 or ECS88_2364

125. D-glucarate transport via diffusion (extracellular to periplasm)
   D-Glucarate [extracellular space] <-> D-Glucarate [periplasm]
   Genes: ECS88_0276 or ECS88_0957 or ECS88_1492 or ECS88_2364

126. D-glucuronate 1-phosphate transport via diffusion (extracellular to periplasm)
   D-Glucuronate 1-phosphate [extracellular space] <-> D-Glucuronate 1-phosphate [periplasm]
   Genes: ECS88_0276 or ECS88_0957 or ECS88_1492 or ECS88_2364

127. D-glucuronat transport via diffusion (extracellular to periplasm)
   D-Glucuronate [extracellular space] <-> D-Glucuronate [periplasm]
   Genes: ECS88_0276 or ECS88_0957 or ECS88_1492 or ECS88_2364

128. glucose transport via diffusion (extracellular to periplasm)
   D-Glucose [extracellular space] <-> D-Glucose [periplasm]
   Genes: ECS88_0276 or ECS88_0957 or ECS88_1492 or ECS88_2364

129. L-glutamine transport via diffusion (extracellular to periplasm)
   L-Glutamine [extracellular space] <-> L-Glutamine [periplasm]
   Genes: ECS88_0276 or ECS88_0957 or ECS88_1492 or ECS88_2364

130. L-glutamate transport via diffusion (extracellular to periplasm)
   L-Glutamate [extracellular space] <-> L-Glutamate [periplasm]
   Genes: ECS88_0276 or ECS88_0957 or ECS88_1492 or ECS88_2364

131. Glyceraldehyde transport via diffusion (extracellular to periplasm)
   D-Glyceraldehyde [extracellular space] <-> D-Glyceraldehyde [periplasm]
   Genes: ECS88_0276 or ECS88_0957 or ECS88_1492 or ECS88_2364

132. Glycine betaine transport via diffusion (extracellular to periplasm)
   Glycine betaine [extracellular space] <-> Glycine betaine [periplasm]
   Genes: ECS88_0276 or ECS88_0957 or ECS88_1492 or ECS88_2364

133. Glycerol-2-phosphate transport via diffusion (extracellular to periplasm)
   Glycerol 2-phosphate [extracellular space] <-> Glycerol 2-phosphate [periplasm]
   Genes: ECS88_2364 or ECS88_0276 or ECS88_0957 or ECS88_1492